# Glycine, serine and threonine metabolism - Listeria monocytogenes F2365 (serotype 4b)
KEGG pathway lmf00260
Organism: Listeria monocytogenes F2365 (serotype 4b) (Prokaryotes > Bacteria > Bacilli > Listeria)
Projected from a reference pathway through KEGG orthologs, so not all of it need apply to this organism.
Class: Metabolism > Amino acid metabolism

## Threonine biosynthesis, aspartate => homoserine => threonine (module M00018, complete in this genome)
Step 1: L-Aspartate => 4-Phospho-L-aspartate. ATP + L-Aspartate <=> ADP + 4-Phospho-L-aspartate (R00480, EC 2.7.2.4). Catalysed by aspartate kinase: LMOf2365_1455, LMOf2365_1244, LMOf2365_2345.
Step 2: 4-Phospho-L-aspartate => L-Aspartate 4-semialdehyde. L-Aspartate 4-semialdehyde + Orthophosphate + NADP+ <=> 4-Phospho-L-aspartate + NADPH + H+ (R02291, EC 1.2.1.11). Catalysed by aspartate-semialdehyde dehydrogenase: asd (LMOf2365_1456).
Step 3: L-Aspartate 4-semialdehyde <=> L-Homoserine. L-Homoserine + NAD+ <=> L-Aspartate 4-semialdehyde + NADH + H+ (R01773, EC 1.1.1.3). Catalysed by homoserine dehydrogenase: hom (LMOf2365_2520). Alternatively: L-Homoserine + NADP+ <=> L-Aspartate 4-semialdehyde + NADPH + H+ (R01775, EC 1.1.1.3). Catalysed by homoserine dehydrogenase: hom.
Step 4: L-Homoserine => O-Phospho-L-homoserine. ATP + L-Homoserine <=> ADP + O-Phospho-L-homoserine (R01771, EC 2.7.1.39). Catalysed by homoserine kinase: thrB (LMOf2365_2518).
Step 5: O-Phospho-L-homoserine => L-Threonine. O-Phospho-L-homoserine + H2O <=> L-Threonine + Orthophosphate (R01466, EC 4.2.3.1). Catalysed by threonine synthase: thrC (LMOf2365_2519).

## Glycine cleavage system (module M00621, complete in this genome)
Step 1: Glycine + Lipoylprotein <=> [Protein]-S8-aminomethyldihydrolipoyllysine + CO2 (R03425, EC 1.4.4.2). Catalysed by glycine cleavage system P protein (glycine dehydrogenase) subunit 1: gcvP1 (LMOf2365_1366); glycine cleavage system P protein (glycine dehydrogenase) subunit 2: gcvP2 (LMOf2365_1367).
Step 2: [Protein]-S8-aminomethyldihydrolipoyllysine + Tetrahydrofolate <=> Dihydrolipoylprotein + 5,10-Methylenetetrahydrofolate + Ammonia (R04125, EC 2.1.2.10). Catalysed by glycine cleavage system T protein (aminomethyltransferase): gcvT (LMOf2365_1365).
Step 3: Dihydrolipoylprotein => Lipoylprotein. Dihydrolipoylprotein + NAD+ <=> Lipoylprotein + NADH + H+ (R03815, EC 1.8.1.4). Catalysed by dihydrolipoyl dehydrogenase: LMOf2365_1388, LMOf2365_1076.
Step 4: From the substrate of step 2: Glycine + Tetrahydrofolate => Ammonia + 5,10-Methylenetetrahydrofolate. Glycine + Tetrahydrofolate + NAD+ <=> 5,10-Methylenetetrahydrofolate + Ammonia + CO2 + NADH + H+ (R01221, EC 1.4.1.27). Catalysed by glycine cleavage system P protein (glycine dehydrogenase) subunit 1: gcvP1; glycine cleavage system P protein (glycine dehydrogenase) subunit 2: gcvP2; dihydrolipoyl dehydrogenase: LMOf2365_1388, LMOf2365_1076; glycine cleavage system T protein (aminomethyltransferase): gcvT; glycine cleavage system H protein: gcvH (LMOf2365_2396).

## Serine biosynthesis, glycerate-3P => serine (module M00020, partly present)
Step 1: 3-Phospho-D-glycerate <=> 3-Phosphonooxypyruvate. 3-Phospho-D-glycerate + NAD+ <=> 3-Phosphonooxypyruvate + NADH + H+ (R01513, EC 1.1.1.95). Catalysed by D-3-phosphoglycerate dehydrogenase / 2-oxoglutarate reductase: LMOf2365_2815.
Step 2: 3-Phosphonooxypyruvate <=> O-Phospho-L-serine. O-Phospho-L-serine + 2-Oxoglutarate <=> 3-Phosphonooxypyruvate + L-Glutamate (R04173, EC 2.6.1.52). Catalysed by phosphoserine aminotransferase: serC (LMOf2365_2816).
Step 3: O-Phospho-L-serine => L-Serine. Reaction R00582. No gene is listed for this step.

## Further reactions
* Glycine <=> L-Serine. 5,10-Methylenetetrahydrofolate + Glycine + H2O <=> Tetrahydrofolate + L-Serine (R00945, EC 2.1.2.1). Catalysed by glycine hydroxymethyltransferase: glyA (LMOf2365_2512).
* L-Serine => Pyruvate. L-Serine <=> Pyruvate + Ammonia (R00220, EC 4.3.1.17, 4.3.1.19). Catalysed by L-serine dehydratase: sdhA (LMOf2365_1840), sdhB (LMOf2365_1841); threonine dehydratase: ilvA (LMOf2365_2014).
* L-Threonine => 2-Oxobutanoate. L-Threonine <=> 2-Oxobutanoate + Ammonia (R00996, EC 4.3.1.19). Catalysed by threonine dehydratase: ilvA.
* L-Serine => L-Tryptophan. L-Serine + Indoleglycerol phosphate <=> L-Tryptophan + D-Glyceraldehyde 3-phosphate + H2O (R02722, EC 4.2.1.20). Catalysed by tryptophan synthase alpha chain: trpA (LMOf2365_1649); tryptophan synthase beta chain: trpB (LMOf2365_1650).
* D-Glycerate => 2-Phospho-D-glycerate. D-Glycerate + ATP <=> 2-Phospho-D-glycerate + ADP (R08572, EC 2.7.1.165). Catalysed by glycerate 2-kinase: garK-1 (LMOf2365_2723), garK-2 (LMOf2365_2823).
* 2-Phospho-D-glycerate <=> 3-Phospho-D-glycerate (R01518, EC 5.4.2.11, 5.4.2.12). Catalysed by 2,3-bisphosphoglycerate-dependent phosphoglycerate mutase: gpm (LMOf2365_2238); 2,3-bisphosphoglycerate-independent phosphoglycerate mutase: gpmA (LMOf2365_2429).

## Modules complete in this genome
* Threonine biosynthesis, aspartate => homoserine => threonine (M00018)
* Glycine cleavage system (M00621)
